MAG1 (Sahak212/metabolic_models): 3-hydroxy-4-methyl-anthranilate biosynthesis I
Organism: an organism or community that the file does not name
3 reactions and 1 gene.

1. N-Formylanthranilate amidohydrolase, EC 3.5.1.9
   H2O + Formylanthranilate <=> H+ + Formate + Anthranilate  (cytosol)
   Genes: gnl_Prokka_MAG1_2_113180_113797
   KEGG R00988; MetaNetX MNXR106774

2. N-Formyl-L-kynurenine amidohydrolase, EC 3.5.1.9
   H2O + N-Formylkynurenine <=> H+ + Formate + L-Kynurenine  (cytosol)
   Genes: gnl_Prokka_MAG1_2_113180_113797
   KEGG R01959; MetaNetX MNXR99596

3. Aryl-formylamine amidohydrolase, EC 3.5.1.9
   H2O + 5-Hydroxy-N-formylkynurenine <=> H+ + Formate + 5-Hydroxykynurenine  (cytosol)
   Genes: gnl_Prokka_MAG1_2_113180_113797
   MetaNetX MNXR109212